Synthesis and degradation of ketone bodies in Francisella tularensis subsp. novicida (strain U112)
Subsystem of Path2Models BMID000000141517, a genome-scale metabolic model of Francisella tularensis subsp. novicida (strain U112). It holds 1 reaction and 1 gene.
The model assigns no subsystems; reactions are grouped by the KEGG pathway of their KEGG reaction, so a group may be only a fragment of its pathway. Arrows are two-way because the pipeline did not curate directions.

1. Acetoacetate carboxy-lyase (acetone-forming), EC 4.1.1.4
   H(+) + acetoacetate ⇌ CO(2) + acetone  (intracellular)
   Genes: FTN_0808